# Phospholipid Biosynthesis CL(10:0/16:1(9Z)/20:1(11Z)/24:1(11Z)) (PW757150)

Organism: Escherichia coli
Category: Metabolic

## Description
Phospholipids are membrane components in E. coli. The major phospholipids of E. coli are phosphatidylethanolamine, phosphatidylglycerol and cardiolipin. All phospholipids contain sn-glycerol-3-phosphate esterified with fatty acids at the sn-1 and sn-2 positions. The reaction starts from a glycerone phosphate (dihydroxyacetone phosphate) produced in glycolysis. The glycerone phosphate is transformed to a sn-glycerol 3-phosphate (glycerol 3 phosphate) by NADPH driven glycerol-3-phosphate dehydrogenase. Sn-glycerol 3-phosphate is transformed to a 1-acyl-sn-glycerol 3-phosphate(1-oleyl-2-lyso-phosphatidate , 1-palmitoylglycerol 3-phosphate , 1-stearoyl-sn-glycerol 3-phosphate). This can be achieve by a sn-glycerol-3-phosphate 1-0-acyltransferase that interacts either with a long-chain acyl-CoA or with an acyl-[acp]. The 1-acyl-sn-glycerol 3-phosphate is transformed into a 1,2-diacyl-sn-glycerol 3-phosphate through a 1-acylglycerol-3-phosphate O-acyltransferase. This compound is then converted into a CPD-diacylglycerol through a CTP (phosphatidate cytididyltransferase. CPD-diacylglycerol can be transformed either to a L-1-phosphatidylserine or a L-1-phosphatidylglycerol-phosphate through a phosphatidylserine synthase or a phosphatidylglycerophosphate synthase respectively. The L-1-phosphatidylserine transforms into L-1-phosphatidylethanolamine through a phosphatidylserine decarboxylase, o the other hand L-1-phosphatidylglycerol-phosphate gets transformed into a L-1-phosphatidyl-glycerol through a phosphatidylglycerophosphatase. These 2 products combines produce a cardiolipin and a ethanolamine. The L-1 phosphatidyl-glycerol can also interact with cardiolipin synthase resulting in a glycerol and a cardiolipin.

## References
PMID 26443744